One subsystem of Arnold2014_WT_cold_Loopless_100140 (HAHerrmann/FluxSamplingCol0Fum2), a genome-scale metabolic model of Arabidopsis thaliana: 4 reactions.

- Lysine + Proline + Asparagine + Isoleucine + Threonine + Serine + Tryptophan + Glutamine + Methionine + Aspartate + Glycine + Alanine + Leucine + Tyrosine + Arginine + Cysteine + Valine + Glutamate + Phenylalanine + Histidine → in the cytosol. Amino acid composition, no gene assigned. Closed in the default model.
- 64.1977 Arginine [cytosol] + 14.6073 Ornithine [chloroplast] + 227.347 Starch, X+2 glucose units [chloroplast] + 38.112 Malate [mitochondrion] + 15.0859 Tryptophan [cytosol] + 1.30199 Succinate [mitochondrion] + 42.3346 Tyrosine [cytosol] + 0.40366 2-Deoxycytidine 5-triphosphate [cytosol] + 0.37141 2-Deoxyguanosine 5-triphosphate [cytosol] + 132.782 Serine [cytosol] + 0.69281 2-Deoxythymidine 5-triphosphate [cytosol] + 77.5839 Fumarate [mitochondrion] + 207.461 Alanine [cytosol] + 45.7267 Glutamine [cytosol] + 90.6841 Aspartate [cytosol] + 245.77 Glycine [cytosol] + 45.3982 Sucrose [cytosol] + 14.7742 Fructose [cytosol] + 0.58559 Adenosine triphosphate [cytosol] + 92.8976 Lysine [cytosol] + 2.27742 Maltose [cytosol] + 1.15818 Trehalose [cytosol] + 30.3798 Methionine [cytosol] + 33.8494 Glucose [cytosol] + 29.8197 Histidine [cytosol] + 96.8832 Proline [cytosol] + 0.68091 2-Deoxyadenosine 5-triphosphate [cytosol] + 363.883 Cellulose, 2 repeat units [cytosol] + 779.97 Malonyl-acyl-carrier-protein [chloroplast] + 0.40478 Guanosine triphosphate [cytosol] + 61.8204 Asparagine [cytosol] + 0.49638 Cytidine triphosphate [cytosol] + 103.376 Glutamate [cytosol] + 27.9121 Cysteine [cytosol] + 5.53164 Urea [mitochondrion] + 125.429 Threonine [cytosol] + 80.5717 Isoleucine [cytosol] + 0.61307 Uridine triphosphate [cytosol] + 142.422 Leucine [cytosol] + 0.15305 GABA, 4-Aminobutyrate [cytosol] + 131.213 Valine [cytosol] + 59.6508 Phenylalanine [cytosol] + 0.31189 Shikimate [chloroplast] → 2673.89 H+, proton [chloroplast] + 779.97 Acyl-carrier protein [chloroplast]. Carbon limiting biomass, no gene assigned. Closed in the default model.
- 142.535 Arginine [cytosol] + 9.64682 Ornithine [chloroplast] + 335.543 Starch, X+2 glucose units [chloroplast] + 10.8986 Malate [mitochondrion] + 26.6481 Tryptophan [cytosol] + 1.62992 Succinate [mitochondrion] + 71.7365 Tyrosine [cytosol] + 0.42798 2-Deoxycytidine 5-triphosphate [cytosol] + 0.39378 2-Deoxyguanosine 5-triphosphate [cytosol] + 224.023 Serine [cytosol] + 0.73455 2-Deoxythymidine 5-triphosphate [cytosol] + 11.5874 Fumarate [mitochondrion] + 351.016 Alanine [cytosol] + 84.1204 Glutamine [cytosol] + 154.489 Aspartate [cytosol] + 415.158 Glycine [cytosol] + 87.0151 Sucrose [cytosol] + 10.6691 Fructose [cytosol] + 0.62086 Adenosine triphosphate [cytosol] + 159.107 Lysine [cytosol] + 5.37965 Maltose [cytosol] + 2.82436 Trehalose [cytosol] + 51.8182 Methionine [cytosol] + 23.5392 Glucose [cytosol] + 50.5994 Histidine [cytosol] + 164.003 Proline [cytosol] + 0.72193 2-Deoxyadenosine 5-triphosphate [cytosol] + 363.883 Cellulose, 2 repeat units [cytosol] + 826.957 Malonyl-acyl-carrier-protein [chloroplast] + 0.42916 Guanosine triphosphate [cytosol] + 110.85 Asparagine [cytosol] + 0.52628 Cytidine triphosphate [cytosol] + 176.895 Glutamate [cytosol] + 47.3624 Cysteine [cytosol] + 10.3653 Urea [mitochondrion] + 204.616 Threonine [cytosol] + 136.842 Isoleucine [cytosol] + 0.65 Uridine triphosphate [cytosol] + 241.743 Leucine [cytosol] + 0.58323 GABA, 4-Aminobutyrate [cytosol] + 222.618 Valine [cytosol] + 101.656 Phenylalanine [cytosol] + 0.19059 Shikimate [chloroplast] → 5581.92 H+, proton [chloroplast] + 826.957 Acyl-carrier protein [chloroplast]. Nitrogen limiting biomass, no gene assigned.
- 74.6825 Arginine [cytosol] + 1.58654 Ornithine [chloroplast] + 294.862 Starch, X+2 glucose units [chloroplast] + 50.9964 Malate [mitochondrion] + 16.871 Tryptophan [cytosol] + 0.98709 Succinate [mitochondrion] + 47.0292 Tyrosine [cytosol] + 0.40366 2-Deoxycytidine 5-triphosphate [cytosol] + 0.37141 2-Deoxyguanosine 5-triphosphate [cytosol] + 147.499 Serine [cytosol] + 0.69281 2-Deoxythymidine 5-triphosphate [cytosol] + 67.2073 Fumarate [mitochondrion] + 230.671 Alanine [cytosol] + 51.2643 Glutamine [cytosol] + 101.038 Aspartate [cytosol] + 273.483 Glycine [cytosol] + 30.6684 Sucrose [cytosol] + 12.0349 Fructose [cytosol] + 0.58559 Adenosine triphosphate [cytosol] + 103.594 Lysine [cytosol] + 2.60958 Maltose [cytosol] + 0.57736 Trehalose [cytosol] + 33.615 Methionine [cytosol] + 18.4787 Glucose [cytosol] + 33.2443 Histidine [cytosol] + 108.037 Proline [cytosol] + 0.68091 2-Deoxyadenosine 5-triphosphate [cytosol] + 363.883 Cellulose, 2 repeat units [cytosol] + 779.97 Malonyl-acyl-carrier-protein [chloroplast] + 0.40478 Guanosine triphosphate [cytosol] + 70.5431 Asparagine [cytosol] + 0.49638 Cytidine triphosphate [cytosol] + 116.394 Glutamate [cytosol] + 31.1176 Cysteine [cytosol] + 2.84043 Urea [mitochondrion] + 136.683 Threonine [cytosol] + 89.8269 Isoleucine [cytosol] + 0.61307 Uridine triphosphate [cytosol] + 158.771 Leucine [cytosol] + 0.09401 GABA, 4-Aminobutyrate [cytosol] + 146.269 Valine [cytosol] + 66.6617 Phenylalanine [cytosol] + 0.37924 Shikimate [chloroplast] → 3125.54 H+, proton [chloroplast] + 779.97 Acyl-carrier protein [chloroplast]. Light limiting biomass, no gene assigned. Closed in the default model.

Subsystem: biomass reaction